777.26 (emmamglass/PATHGENN): Fatty acid elongation
Organism: Coxiella burnetii
13 reactions and 5 genes.
The model file names no subsystems; reactions are grouped by the subsystem or pathway that their identifiers have in BiGG, VMH, KEGG or MetaCyc, so a group may be only a fragment of its pathway.
Gene identifiers with a prefix, such as cbs:COXBURSA331_A0689, appear to be sequence matches in KEGG and can belong to other species.

reaction | equation | compartment | EC | gene rule | PMID
rxn19980_c: Acetyl-Coa C-Acyltransferase, Putative / 3-Ketoacyl-Coa Thiolase, Putative | Butyryl-CoA + Acetyl-CoA <=> 3-Oxohexanoyl-CoA + CoA | cytosol | 2.3.1.16, 2.3.1.9 | cbs:COXBURSA331_A0689 or cbu:CBU_0974 | -
rxn34734_c: 3-Hydroxyacyl-Coa Dehydrogenase (C6:0) | NADH + H+ + 3-Oxohexanoyl-CoA <=> NAD + (S)-Hydroxyhexanoyl-CoA | cytosol | 1.1.1.211, 1.1.1.35 | cbu:CBU_0576 | -
rxn34728_c: Enoyl-Coa Hydratase (C6:0) | (S)-Hydroxyhexanoyl-CoA <=> H2O + (2E)-Hexenoyl-CoA | cytosol | 4.2.1.-, 4.2.1.17, 4.2.1.74 | tmc:LMI_2021 or cbu:CBU_0576 | -
rxn34730_c: Enoyl-Coa Hydratase (C10:0) | (S)-Hydroxydecanoyl-CoA <=> H2O + (2E)-Decenoyl-CoA | cytosol | 4.2.1.17, 4.2.1.74 | tmc:LMI_2021 or cbu:CBU_0576 | -
rxn34735_c: 3-Hydroxyacyl-Coa Dehydrogenase (C8:0) | 3-Oxooctanoyl-CoA + NADH + H+ <=> NAD + (S)-Hydroxyoctanoyl-CoA | cytosol | 1.1.1.211, 1.1.1.35 | cbu:CBU_0576 | -
rxn34729_c: Enoyl-Coa Hydratase (C8:0) | (S)-Hydroxyoctanoyl-CoA <=> H2O + (2E)-Octenoyl-CoA | cytosol | 4.2.1.17, 4.2.1.74 | tmc:LMI_2021 or cbu:CBU_0576 | -
rxn34737_c: 3-Hydroxyacyl-Coa Dehydrogenase (C12:0) | 3-Oxododecanoyl-CoA + NADH + H+ <=> NAD + (S)-3-Hydroxydodecanoyl-CoA | cytosol | 1.1.1.211, 1.1.1.35 | cbu:CBU_0576 | -
rxn34731_c: Enoyl-Coa Hydratase (C12:0) | (S)-3-Hydroxydodecanoyl-CoA <=> H2O + (2E)-Dodecenoyl-CoA | cytosol | 4.2.1.17, 4.2.1.74 | tmc:LMI_2021 or cbu:CBU_0576 | -
rxn34738_c: 3-Hydroxyacyl-Coa Dehydrogenase (C14:0) | 3-Oxotetradecanoyl-CoA + NADH + H+ <=> NAD + (S)-3-Hydroxytetradecanoyl-CoA | cytosol | 1.1.1.211, 1.1.1.35 | cbu:CBU_0576 | -
rxn34732_c: Enoyl-Coa Hydratase (C14:0) | (S)-3-Hydroxytetradecanoyl-CoA <=> H2O + (2E)-Tetradecenoyl-CoA | cytosol | 4.2.1.17, 4.2.1.74 | tmc:LMI_2021 or cbu:CBU_0576 | -
rxn34739_c: 3-Hydroxyacyl-Coa Dehydrogenase (C16:0) | 3-Oxopalmitoyl-CoA + NADH + H+ <=> NAD + (S)-3-Hydroxyhexadecanoyl-CoA | cytosol | 1.1.1.211, 1.1.1.35 | cbu:CBU_0576 | -
rxn34733_c: Enoyl-Coa Hydratase (C16:0) | (S)-3-Hydroxyhexadecanoyl-CoA <=> H2O + (2E)-Hexadecenoyl-CoA | cytosol | 4.2.1.17, 4.2.1.74 | tmc:LMI_2021 or cbu:CBU_0576 | -
rxn20503_c: Palmitoyl-Coa Deacylase | H2O + Palmitoyl-CoA => CoA + H+ + Palmitate | cytosol | 3.1.2.2, 3.1.2.22 | slw:BRW62_04675 | -